One subsystem of SRR9275282.asm1 (Gibbons-Lab/2021_microbiome_course_data), a genome-scale metabolic model of an organism or community that the file does not name: 5 reactions and 6 genes.
The model file names no subsystems; reactions are grouped by the subsystem or pathway that their identifiers have in BiGG, VMH, KEGG or MetaCyc, so a group may be only a fragment of its pathway.

1. Aldehyde dehydrogenase  formaldehyde  NAD, EC 1.2.1.46
   Formaldehyde + H2O + Nicotinamide adenine dinucleotide -> Formate + 2 H+ + Nicotinamide adenine dinucleotide - reduced  (cytosol)
   Genes: k141_161_50 or k141_23_67

2. CYTBD2
   2 H+ [cytosol] + Menaquinol 8 [cytosol] + 0.5 O2 [cytosol] -> H2O [cytosol] + 2 H+ [extracellular space] + Menaquinone 8 [cytosol]
   Genes: k141_101_69 and k141_270_36

3. Nitronate Monooxygenase
   Ethanolamine + Reduced FMN + O2 -> Acetaldehyde + FMN C17H19N4O9P + Nitrite + 6 H+  (cytosol)
   Genes: k141_101_60

4. CMCBTFL
   Carboxymycobactin T (R=8 carbon, final carbon is carboxyl group) [cytosol] + Iron (Fe3+) [extracellular space] -> Iron(III) chelated carboxymycobactin T (R=8 carbon, final carbon is carboxyl group) [cytosol]
   Genes: k141_107_183

5. CMCBTFU
   Iron(III) chelated carboxymycobactin T (R=8 carbon, final carbon is carboxyl group) -> Carboxymycobactin T (R=8 carbon, final carbon is carboxyl group) + Iron (Fe3+) + H+  (cytosol)
   Genes: k141_107_183

Subsystem: Redox Metabolism